Glutamate metabolism in Aliivibrio fischeri ES114
Subsystem of AGORA2 Aliivibrio fischeri ES114, a genome-scale metabolic model of Aliivibrio fischeri ES114, version 2.01. It holds 8 reactions and 11 genes.

1. glutamate racemase (GLUR), EC 5.1.1.3
   D-Glutamate <=> L-glutamate  (cytosol)
   Genes: Aliivibrio_fischeri_ES114__.RAST.CDS.2477

2. Glutamine Synthetase (GLNS), EC 6.3.1.2
   ATP + L-glutamate + Ammonium => ADP + L-glutamine + H+ + phosphate  (cytosol)
   Genes: Aliivibrio_fischeri_ES114__.RAST.CDS.99

3. glutaminase (GLUN), EC 1.4.1.13, 1.4.7.1, 3.5.1.2, 3.5.1.38, 4.3.3.6, 6.3.4.2, 6.3.5.2, 6.3.5.4, 6.3.5.5
   L-glutamine + H2O => L-glutamate + Ammonium  (cytosol)
   Genes: Aliivibrio_fischeri_ES114__.RAST.CDS.416

4. Glutamate Decarboxylase (GLUDC), EC 4.1.1.15
   L-glutamate + H+ => 4-Aminobutanoate + CO2  (cytosol)
   Genes: Aliivibrio_fischeri_ES114__.RAST.CDS.1075 or Aliivibrio_fischeri_ES114__.RAST.CDS.895

5. glutamate dehydrogenase (NAD) (GLUDxi), EC 1.4.1.4
   L-glutamate + H2O + NAD+ => 2-Oxoglutarate + H+ + NADH + Ammonium  (cytosol)
   Genes: Aliivibrio_fischeri_ES114__.RAST.CDS.1305

6. L-Glutamate:NADP+ oxidoreductase (transaminating) (GLUOX), EC 1.4.1.13
   2 L-glutamate + NADP+ <=> 2-Oxoglutarate + L-glutamine + H+ + NADPH  (cytosol)
   Genes: (Aliivibrio_fischeri_ES114__.RAST.CDS.2723 or Aliivibrio_fischeri_ES114__.RAST.CDS.2182) and (Aliivibrio_fischeri_ES114__.RAST.CDS.2181 or Aliivibrio_fischeri_ES114__.RAST.CDS.3595)

7. 1-pyrroline-5-carboxylate dehydrogenase (P5CD), EC 1.5.1.12
   1-Pyrroline-5-carboxylate + 2 H2O + NAD+ => L-glutamate + H+ + NADH  (cytosol)
   Genes: Aliivibrio_fischeri_ES114__.RAST.CDS.3470

8. 1-pyrroline-5-carboxylate dehydrogenase (PUTA3), EC 1.5.1.12
   L-Glutamate 5-semialdehyde + H2O + NAD+ => L-glutamate + 2 H+ + NADH  (cytosol)
   Genes: Aliivibrio_fischeri_ES114__.RAST.CDS.3470

Genes: Aliivibrio_fischeri_ES114__.RAST.CDS.99, Aliivibrio_fischeri_ES114__.RAST.CDS.1075, Aliivibrio_fischeri_ES114__.RAST.CDS.895, Aliivibrio_fischeri_ES114__.RAST.CDS.1305, Aliivibrio_fischeri_ES114__.RAST.CDS.416, Aliivibrio_fischeri_ES114__.RAST.CDS.2723, Aliivibrio_fischeri_ES114__.RAST.CDS.2182, Aliivibrio_fischeri_ES114__.RAST.CDS.2181, Aliivibrio_fischeri_ES114__.RAST.CDS.3595, Aliivibrio_fischeri_ES114__.RAST.CDS.2477, Aliivibrio_fischeri_ES114__.RAST.CDS.3470